One subsystem of SRR22360818_bin.14 (ParkinsonLab/Chicken_microbiome), a genome-scale metabolic model of an organism or community that the file does not name: 27 reactions and 4 genes.
The model file names no subsystems; reactions are grouped by the subsystem or pathway that their identifiers have in BiGG, VMH, KEGG or MetaCyc, so a group may be only a fragment of its pathway.

1. 2-phospho-D-glycerate hydro-lyase (phosphoenolpyruvate-forming), EC 4.2.1.11
   2-Phospho-D-glycerate <=> H2O + Phosphoenolpyruvate  (cytosol)
   Genes: k141_79258_1401_142

2. ATP:pyruvate 2-O-phosphotransferase, EC 2.7.1.40
   H+ + ADP + Phosphoenolpyruvate => ATP + Pyruvate  (cytosol)
   Genes: k141_25195_3_1121

3. GTP:pyruvate 2-O-phosphotransferase, EC 2.7.1.40
   H+ + Phosphoenolpyruvate + GDP => Pyruvate + GTP  (cytosol)
   Genes: k141_25195_3_1121

4. CTP:pyruvate 2-O-phosphotransferase, EC 2.7.1.40
   H+ + Phosphoenolpyruvate + CDP => Pyruvate + CTP  (cytosol)
   Genes: k141_25195_3_1121

5. CTP:D-fructose-6-phosphate 1-phosphotransferase, EC 2.7.1.11
   CTP + D-fructose-6-phosphate => H+ + CDP + D-fructose-1,6-bisphosphate  (cytosol)
   Genes: k141_29549_1308_352

6. CTP:Sedoheptulose 7-phosphate 1-phosphotransferase, EC 2.7.1.11
   CTP + Sedoheptulose7-phosphate => H+ + CDP + Sedoheptulose 1,7-bisphosphate  (cytosol)
   Genes: k141_29549_1308_352

7. CTP:D-Tagatose 6-phosphate 1-phosphotransferase, EC 2.7.1.11
   CTP + D-Tagatose 6-phosphate => H+ + CDP + D-Tagatose 1,6-biphosphate  (cytosol)
   Genes: k141_29549_1308_352

8. CTP:D-fructose-6-phosphate 1-phosphotransferase, EC 2.7.1.11
   CTP + 6-O-phosphonato-beta-D-fructofuranose => H+ + CDP + 1,6-di-O-phosphonato-beta-D-fructofuranose  (cytosol)
   Genes: k141_29549_1308_352

9. UTP:pyruvate 2-O-phosphotransferase, EC 2.7.1.40
   H+ + UDP + Phosphoenolpyruvate => UTP + Pyruvate  (cytosol)
   Genes: k141_25195_3_1121

10. UTP:D-fructose-6-phosphate 1-phosphotransferase, EC 2.7.1.11
   UTP + D-fructose-6-phosphate => H+ + UDP + D-fructose-1,6-bisphosphate  (cytosol)
   Genes: k141_29549_1308_352

11. UTP:Sedoheptulose 7-phosphate 1-phosphotransferase, EC 2.7.1.11
   UTP + Sedoheptulose7-phosphate => H+ + UDP + Sedoheptulose 1,7-bisphosphate  (cytosol)
   Genes: k141_29549_1308_352

12. UTP:D-Tagatose 6-phosphate 1-phosphotransferase, EC 2.7.1.11
   UTP + D-Tagatose 6-phosphate => H+ + UDP + D-Tagatose 1,6-biphosphate  (cytosol)
   Genes: k141_29549_1308_352

13. UTP:D-fructose-6-phosphate 1-phosphotransferase, EC 2.7.1.11
   UTP + 6-O-phosphonato-beta-D-fructofuranose => H+ + UDP + 1,6-di-O-phosphonato-beta-D-fructofuranose  (cytosol)
   Genes: k141_29549_1308_352

14. ITP:pyruvate 2-O-phosphotransferase, EC 2.7.1.40
   H+ + Phosphoenolpyruvate + IDP => Pyruvate + ITP  (cytosol)
   Genes: k141_25195_3_1121

15. ITP:D-fructose-6-phosphate 1-phosphotransferase, EC 2.7.1.11
   ITP + D-fructose-6-phosphate => H+ + IDP + D-fructose-1,6-bisphosphate  (cytosol)
   Genes: k141_29549_1308_352

16. ITP:Sedoheptulose 7-phosphate 1-phosphotransferase, EC 2.7.1.11
   ITP + Sedoheptulose7-phosphate => H+ + IDP + Sedoheptulose 1,7-bisphosphate  (cytosol)
   Genes: k141_29549_1308_352

17. ITP:D-Tagatose 6-phosphate 1-phosphotransferase, EC 2.7.1.11
   ITP + D-Tagatose 6-phosphate => H+ + IDP + D-Tagatose 1,6-biphosphate  (cytosol)
   Genes: k141_29549_1308_352

18. ITP:D-fructose-6-phosphate 1-phosphotransferase, EC 2.7.1.11
   ITP + 6-O-phosphonato-beta-D-fructofuranose => H+ + IDP + 1,6-di-O-phosphonato-beta-D-fructofuranose  (cytosol)
   Genes: k141_29549_1308_352

19. dATP:pyruvate 2-O-phosphotransferase, EC 2.7.1.40
   H+ + Phosphoenolpyruvate + dADP => Pyruvate + dATP  (cytosol)
   Genes: k141_25195_3_1121

20. dGTP:pyruvate 2-O-phosphotransferase, EC 2.7.1.40
   H+ + Phosphoenolpyruvate + dGDP => Pyruvate + dGTP  (cytosol)
   Genes: k141_25195_3_1121

21. NTP:pyruvate O2-phosphotransferase, EC 2.7.1.40
   H+ + Phosphoenolpyruvate + NDP => Pyruvate + NTP  (cytosol)
   Genes: k141_25195_3_1121

22. ATP:D-fructose-6-phosphate 1-phosphotransferase, EC 2.7.1.11
   ATP + D-fructose-6-phosphate => H+ + ADP + D-fructose-1,6-bisphosphate  (cytosol)
   Genes: k141_29549_1308_352

23. ATP:3-phospho-D-glycerate 1-phosphotransferase, EC 2.7.2.3
   ATP + 3-Phosphoglycerate <=> ADP + 1,3-Bisphospho-D-glycerate  (cytosol)
   Genes: k141_22198_37_1089

24. ATP:Sedoheptulose 7-phosphate 1-phosphotransferase, EC 2.7.1.11
   ATP + Sedoheptulose7-phosphate => H+ + ADP + Sedoheptulose 1,7-bisphosphate  (cytosol)
   Genes: k141_29549_1308_352

25. ATP:D-tagatose-6-phosphate 1-phosphotransferase, EC 2.7.1.11
   ATP + D-Tagatose 6-phosphate => H+ + ADP + D-Tagatose 1,6-biphosphate  (cytosol)
   Genes: k141_29549_1308_352

26. 3-Phospho-D-erythronate hydro-lyase, EC 4.2.1.11
   3-Phospho-D-erythronate <=> H2O + Phosphoenol-4-deoxy-3-tetrulosonate  (cytosol)
   Genes: k141_79258_1401_142

27. ATP:D-fructose-6-phosphate 1-phosphotransferase, EC 2.7.1.11
   ATP + 6-O-phosphonato-beta-D-fructofuranose => H+ + ADP + 1,6-di-O-phosphonato-beta-D-fructofuranose  (cytosol)
   Genes: k141_29549_1308_352

Subsystem: glycolysis I (from glucose 6-phosphate)